NAD Metabolism in an organism or community that the file does not name
Subsystem of SRR9205555.asm1 (Gibbons-Lab/2021_microbiome_course_data), a genome-scale metabolic model of an organism or community that the file does not name. It holds 5 reactions and 3 genes.
The model file names no subsystems; reactions are grouped by the subsystem or pathway that their identifiers have in BiGG, VMH, KEGG or MetaCyc, so a group may be only a fragment of its pathway.

reaction | equation | compartment | EC | gene rule | PMID
NADS2: Nicotinate-mononucleotide adenylyltransferase | ATP + Deamino-NAD+ + L-Glutamine + H2O => AMP + L-Glutamate + H+ + NAD+ + Diphosphate | cytosol | 6.3.5.1 | k141_136_33 | -
NMNHYD: Nicotinamide ribonucleotide phosphohydrolase | H2O + NMN => Phosphate + N Ribosylnicotinamide | cytosol | 3.1.3.-, 3.1.3.5 | k141_77_108 | -
PNP: Purine nucleoside phosphorylase | Phosphate + N Ribosylnicotinamide <=> H+ + Nicotinamide + Alpha-D-Ribose 1-phosphate | cytosol | 2.4.2.1 | k141_425_74 | -
NP1: Nucleotide phosphatase | H+ + Nicotinate + Alpha-D-Ribose 1-phosphate => Nicotinate D-ribonucleoside + Phosphate | cytosol | 2.4.2.1 | k141_425_74 | -
NT5C: 5'-nucleotidase | H2O + Nicotinate D-ribonucleotide => Nicotinate D-ribonucleoside + Phosphate | cytosol | 3.1.3.-, 3.1.3.5 | k141_77_108 | -